One subsystem of 262727.7 (emmamglass/PATHGENN), a genome-scale metabolic model of Haemophilus influenzae R2846: 8 reactions and 11 genes.
The model file names no subsystems; reactions are grouped by the subsystem or pathway that their identifiers have in BiGG, VMH, KEGG or MetaCyc, so a group may be only a fragment of its pathway.
Identifiers like eol:Emtol_3253 are KEGG genes, often of other species, which seem to stand in for this genome's matching genes.

- (E)-Cinnamate + NADH + O2 + H+ => cis-3-(3-Carboxyethenyl)-3,5-cyclohexadiene-1,2-diol + NAD in the cytosol. trans-Cinnamate,NADH:oxygen oxidoreductase (2,3-hydroxylating) (EC 1.14.12.19), encoded by eol:Emtol_3253.
- Phenylpropanoate + NADH + O2 + H+ => cis-3-(3-carboxyethyl)-3,5-cyclohexadiene-1,2-diol + NAD in the cytosol. 3-phenylpropanoate,NADH:oxygen oxidoreductase (2,3-hydroxylating) (EC 1.14.12.19), encoded by eol:Emtol_3253.
- L-Glutamate + Phenylpyruvate <=> 2-Oxoglutarate + L-Phenylalanine in the cytosol. Phenylalanine Transaminase (EC 2.6.1.1, 2.6.1.5, 2.6.1.57), encoded by hip:CGSHiEE_00640 or hie:R2846_1176 or hie:R2846_1093.
- 2-Phenylacetamide + H2O + H+ <=> PACT + NH3 in the cytosol. 2-phenylacetamide amidohydrolase (EC 3.5.1.4), encoded by lagg:B0E33_10030.
- ATP + CoA + PACT => PPi + AMP + 2 H+ + Phenylacetyl-CoA in the cytosol. Phenylacetate-Coa Ligase (EC 6.2.1.30), encoded by dalk:DSCA_28400 or dov:DSCO28_35770 or dba:Dbac_1405.
- Phenylacetyl-CoA + H2O + 2 Chinone <=> Phenylglyoxylyl-CoA + 2 Quinol in the cytosol. phenylacetyl-CoA:quinone oxidoreductase (EC 1.17.5.1), encoded by shd:SUTH_01621 or azo:azo1947.
- H2O + Phenylglyoxylyl-CoA => Benzoylformate + CoA + H+ in the cytosol. phenylglyoxylyl-CoA hydrolase (EC 3.1.2.25), encoded by shd:SUTH_01621 or azo:azo1947.
- (3S)-3-Hydroxyadipyl-CoA <=> 5-Carboxy-2-pentenoyl-CoA + H2O in the cytosol. 2,3-Dehydroadipyl-Coa Hydratase (EC 4.2.1.17), encoded by dex:HWD60_13890.

Genes: eol:Emtol_3253, hip:CGSHiEE_00640, hie:R2846_1176, hie:R2846_1093, lagg:B0E33_10030, shd:SUTH_01621, azo:azo1947, dalk:DSCA_28400, dov:DSCO28_35770, dba:Dbac_1405, dex:HWD60_13890

Subsystem: Phenylalanine metabolism